Shewanella_woodyi_ATCC_51908_SEED_model (yw595/SEED): Pyruvate metabolism II: acetyl-CoA, acetogenesis from pyruvate
Organism: Shewanella woodyi ATCC 51908
5 reactions and 11 genes.

1. acetyl-CoA:enzyme N6-(dihydrolipoyl)lysine S-acetyltransferase (rxn01871), EC 2.3.1.12
   Acetyl-CoA + Dihydrolipoamide ⇌ CoA + S-Acetyldihydrolipoamide  (cytosol)
   Genes: (peg.2902) or (peg.319)

2. 2-(alpha-Hydroxyethyl)thiamine diphosphate:lipoamide (rxn02342), EC 1.2.4.1
   Lipoamide + 2-Hydroxyethyl-ThPP ⇌ TPP + S-Acetyldihydrolipoamide  (cytosol)
   Genes: peg.318

3. pyruvate:thiamin diphosphate acetaldehydetransferase (rxn00011), EC 1.2.4.1
   Pyruvate + TPP + H+ → CO2 + 2-Hydroxyethyl-ThPP  (cytosol)
   Genes: (peg.1934 and peg.1935) or (peg.318) or (peg.438 and peg.439)

4. Acetaldehyde:NAD+ oxidoreductase (rxn00506), EC 1.2.1.5
   H2O + NAD + Acetaldehyde → NADH + Acetate + 2 H+  (cytosol)
   Genes: (peg.2082) or (peg.2230) or (peg.4012)

5. Acetyl phosphate phosphohydrolase (rxn00227), EC 3.6.1.7
   H2O + Acetylphosphate → Phosphate + Acetate + 2 H+  (cytosol)
   Genes: peg.1789